Biosynthesis of secondary metabolites in Yarrowia lipolytica (part 4 of 4)
Subsystem of v4.1.2 (Halion1/dFBA-Y.lipo), a genome-scale metabolic model of Yarrowia lipolytica. It holds 401 reactions and 246 genes.

- dihydroxyacetone phosphate + H+ + NADH -> glycerol 3-phosphate + NAD in the mitochondrion. glycerol-3-phosphate dehydrogenase (NAD) (EC 1.1.1.8), encoded by YALI0B02948g. Reaction included due to orthology and bidirectional BLAST with S. cerevisiae gene, added by getModelFromHomology